P2_G7 (Mvgnu/glyclact): Xenobiotic tolerance
Organism: an organism or community that the file does not name
11 reactions and 5 genes.
The model file names no subsystems; reactions are grouped by the subsystem or pathway that their identifiers have in BiGG, VMH, KEGG or MetaCyc, so a group may be only a fragment of its pathway.

1. TNT nitroreductase 4 Hydroxylamino 2 6 dinitrotoluene
   H+ + 2 NADPH + 2 4 6 Trinitrotoluene → 4 Hydroxylamino 2 6 dinitrotoluene + H2O + 2 NADP+  (cytosol)
   Genes: DPBBEEMP_03772 or DPBBEEMP_04215

2. 2 4 6 dinitrotoluene meisenheimer dihydrideTNT derived hydroxylamines condensation
   4 Hydroxylamino 2 6 dinitrotoluene + 2 4 6 trinitrotoluene Meisenheimer dihydride complex → N N bis 3 5 dinitrotolyl amine + H2O + Nitrite  (cytosol)
   Genes: none (spontaneous)

3. N N bis 3 5 dinitrotolyl  amine extrusion pump
   N N bis 3 5 dinitrotolyl amine [cytosol] + H+ [periplasm] → N N bis 3 5 dinitrotolyl amine [extracellular space] + H+ [cytosol]
   Genes: DPBBEEMP_02025 and DPBBEEMP_02026 and DPBBEEMP_03902

4. TNT nitroreductase 4 Hydroxylamino 2 6 dinitrotoluene
   H+ + 2 NADH + 2 4 6 Trinitrotoluene → 4 Hydroxylamino 2 6 dinitrotoluene + H2O + 2 NAD+  (cytosol)
   Genes: DPBBEEMP_03772

5. TNT nitroreductase 2 Hydroxylamino 4 6 dinitrotoluene
   H+ + 2 NADPH + 2 4 6 Trinitrotoluene → 2 Hydroxylamino 4 6 dinitrotoluene + H2O + 2 NADP+  (cytosol)
   Genes: DPBBEEMP_03772 or DPBBEEMP_04215

6. 2 4 6 dinitrotoluene meisenheimer dihydrideTNT derived hydroxylamines condensation
   2 Hydroxylamino 4 6 dinitrotoluene + 2 4 6 trinitrotoluene Meisenheimer dihydride complex → N 2 methyl 3 5 dinitrophenyl 4 methyl 3 5 dinitroaniline + H2O + Nitrite  (cytosol)
   Genes: none (spontaneous)

7. N  2 methyl 3 5 dinitrophenyl  4 methyl 3 5 dinitroaniline extrusion pump
   N 2 methyl 3 5 dinitrophenyl 4 methyl 3 5 dinitroaniline [cytosol] + H+ [periplasm] → N 2 methyl 3 5 dinitrophenyl 4 methyl 3 5 dinitroaniline [extracellular space] + H+ [cytosol]
   Genes: DPBBEEMP_02025 and DPBBEEMP_02026 and DPBBEEMP_03902

8. TNT nitroreductase 2 Hydroxylamino 4 6 dinitrotoluene
   H+ + 2 NADH + 2 4 6 Trinitrotoluene → 2 Hydroxylamino 4 6 dinitrotoluene + H2O + 2 NAD+  (cytosol)
   Genes: DPBBEEMP_03772

9. TNT nitroreductase Meisenheimer monohydride complex forming
   H+ + NADPH + 2 2 4 6 Trinitrotoluene → NADP+ + 2 2 4 6 Trinitrotoluene Meisenheimer monohydride complex  (cytosol)
   Genes: DPBBEEMP_03772

10. TNT nitroreductase Meisenheimer dihydride complex forming
   H+ + NADPH + 2 2 4 6 Trinitrotoluene Meisenheimer monohydride complex → NADP+ + 2 2 4 6 trinitrotoluene Meisenheimer dihydride complex  (cytosol)
   Genes: DPBBEEMP_03772

11. 2 4 6 trinitrotoluene extrusion pump
   H+ [periplasm] + 2 4 6 Trinitrotoluene [cytosol] → H+ [cytosol] + 2 4 6 Trinitrotoluene [extracellular space]
   Genes: DPBBEEMP_02025 and DPBBEEMP_02026 and DPBBEEMP_03902

Genes: DPBBEEMP_02025, DPBBEEMP_02026, DPBBEEMP_03902, DPBBEEMP_03772, DPBBEEMP_04215